One subsystem of LF_bin_27_pep (JianfengLiu1/Biohydrogen_GEMs_iMeta), a genome-scale metabolic model of an organism or community that the file does not name: 5 reactions and 2 genes.
The model file names no subsystems; reactions are grouped by the subsystem or pathway that their identifiers have in BiGG, VMH, KEGG or MetaCyc, so a group may be only a fragment of its pathway.

1. Glycerophosphodiester phosphodiesterase (Glycerophosphocholine)
   Sn-Glycero-3-phosphocholine + H2O -> Choline + Glycerol 3-phosphate + H+  (extracellular space)
   Genes: LF_bin_27_GM001722

2. Glycerophosphodiester phosphodiesterase (Glycerophosphoethanolamine)
   Glycerophosphoglycerol + H2O -> Glycerol 3-phosphate + Glycerol + H+  (extracellular space)
   Genes: LF_bin_27_GM001722

3. Glycerophosphodiester phosphodiesterase (Glycerophosphoserine)
   Glycerophosphoserine + H2O -> Glycerol 3-phosphate + H+ + L-Serine  (extracellular space)
   Genes: LF_bin_27_GM001722

4. Glycerophosphodiester phosphodiesterase (Glycerophosphoglycerol)
   Glycerophosphoglycerol [extracellular space] + H2O [cytosol] -> Glycerol 3-phosphate [cytosol] + Glycerol [cytosol] + H+ [cytosol]
   Genes: LF_bin_27_GM001722

5. Glycerol kinase (reversible)
   ATP + Glycerol -> ADP + Glycerol 3-phosphate + H+  (cytosol)
   Genes: LF_bin_27_GM000060

Genes: LF_bin_27_GM000060, LF_bin_27_GM001722

Subsystem: Lipid Metabolism